One subsystem of AGORA2 Pseudomonas fluorescens LMG 5329, a genome-scale metabolic model of Pseudomonas fluorescens LMG 5329, version 2.01: 22 reactions and 24 genes.
Reactions are grouped by the subsystem they have in other AGORA2 strains.

reaction | equation | compartment | EC | gene rule | PMID
ATP synthase (four protons for one ATP), periplasmatic | ADP [cytoplasm] + 4 H+ [periplasm] + phosphate [cytoplasm] -> ATP [cytoplasm] + H2O [cytoplasm] + 3 H+ [cytoplasm] | several | - | - | -
cytochrome-c oxidase (2 protons) | 2 Ferrocytochrome C + 2 H+ + 0.5 O2 -> 2 Ferricytochrome c + H2O | cytoplasm | 1.9.3.1 | K814_RS02215 or K814_RS12300 or K814_RS12320 or K814_RS02210 or K814_RS12295 or K814_RS12315 or K814_RS12290 or K814_RS11945 or K814_RS12310 or K814_RS12305 or K814_RS00455 or K814_RS12285 or K814_RS11940 or K814_RS02200 | -
cytochrome-c oxidase (H+/e- = 2), periplasmatic | 2 Ferrocytochrome C [cytoplasm] + 6 H+ [cytoplasm] + 0.5 O2 [cytoplasm] -> 2 Ferricytochrome c [cytoplasm] + H2O [cytoplasm] + 4 H+ [periplasm] | several | - | - | -
cytochrome oxidase bd (ubiquinol-8: 2 protons), periplasmatic | 2 H+ [cytoplasm] + 0.5 O2 [cytoplasm] + Ubiquinol-8 [cytoplasm] -> H2O [cytoplasm] + 2 H+ [periplasm] + Ubiquinone-8 [cytoplasm] | several | - | - | -
FMNH2-dependent monooxygenase | Reduced FMN + Isethionic acid + O2 -> FMN + glycolaldehyde + H2O + H+ + Sulfite | cytoplasm | 1.14.14.5 | K814_RS22030 or K814_RS03680 or K814_RS17830 | -
FMNH2-dependent monooxygenase (methanesulfonate) | Reduced FMN + methanesulfonate + O2 -> formaldehyde + FMN + H2O + H+ + Sulfite | cytoplasm | 1.14.14.34, 1.14.14.5, 1.14.14. | K814_RS03680 or K814_RS17830 or K814_RS22030 | -
FMNH2-dependent monooxygenase (ethanesulfonate) | ethanesulfonate + Reduced FMN + O2 -> Acetaldehyde + FMN + H2O + H+ + Sulfite | cytoplasm | - | K814_RS22030 or K814_RS17830 or K814_RS03680 | -
FMNH2-dependent monooxygenase (butanesulfonate) | butanesulfonate + Reduced FMN + O2 -> Butanal + FMN + H2O + H+ + Sulfite | cytoplasm | 1.14.14.5 | K814_RS03680 or K814_RS17830 or K814_RS22030 | -
FMN-dependent monooxygenase (hexanesulfonate) | Reduced FMN + hexanesulfonate + O2 -> FMN + H2O + H+ + hexanal + Sulfite | cytoplasm | - | K814_RS22030 or K814_RS03680 or K814_RS17830 | -
FMNH2-dependent monooxygenase (sulfoacetate) | Reduced FMN + O2 + sulfoacetate -> FMN + glyoxylate + H2O + H+ + Sulfite | cytoplasm | - | K814_RS17830 or K814_RS03680 or K814_RS22030 | -
ferredoxin oxidoreductase | Reduced ferredoxin + NADP+ <-> Oxidized ferredoxin + H+ + NADPH | cytoplasm | 1.18.1.2 | K814_RS13675 or K814_RS12630 | -
hydrogenase (ubiquinone-8: 2 protons), periplasmatic | Hydrogen [cytoplasm] + 2 H+ [cytoplasm] + Ubiquinone-8 [cytoplasm] -> 2 H+ [periplasm] + Ubiquinol-8 [cytoplasm] | several | - | - | -
NADH dehydrogenase (ubiquinone-8 ) | H+ + NADH + Ubiquinone-8 -> NAD+ + Ubiquinol-8 | cytoplasm | 1.6.5.3 | K814_RS15945 or K814_RS15560 or K814_RS20750 | -
NADH dehydrogenase (ubiquinone-8 & 3.5 protons), periplasmatic | 4.5 H+ [cytoplasm] + NADH [cytoplasm] + Ubiquinone-8 [cytoplasm] -> 3.5 H+ [periplasm] + NAD+ [cytoplasm] + Ubiquinol-8 [cytoplasm] | several | - | - | -
NADH dehydrogenase (demethylmenaquinone-8 & 0 protons) | 2-Demethylmenaquinone 8 + H+ + NADH -> 2-Demethylmenaquinol 8 + NAD+ | cytoplasm | 1.6.5.3 | K814_RS20750 or K814_RS15560 or K814_RS15945 | -
Nitrate reductase (Ubiquinol-8), periplasmatic | 2 H+ [cytoplasm] + Nitrate [cytoplasm] + Ubiquinol-8 [cytoplasm] -> H2O [cytoplasm] + 2 H+ [periplasm] + Nitrite [cytoplasm] + Ubiquinone-8 [cytoplasm] | several | - | - | -
nitrite Reductase (NADH) | 5 H+ + 3 NADH + Nitrite -> 2 H2O + 3 NAD+ + Ammonium | cytoplasm | 1.7.1.15 | 1324332.3.4557_49.peg or 1324332.3.4558_52.peg | -
Nitrite reductase (NADP) | 5 H+ + 3 NADPH + Nitrite -> 2 H2O + 3 NADP+ + Ammonium | cytoplasm | 1.7.1.4 | 1324332.3.4557_49.peg or 1324332.3.4558_52.peg | -
Cytochrome oxidase, proton pump (Menaquinol), periplasmatic | 4 H+ [cytoplasm] + Menaquinol 8 [cytoplasm] + 0.5 O2 [cytoplasm] -> H2O [cytoplasm] + 4 H+ [periplasm] + Menaquinone 8 [cytoplasm] | several | - | - | -
NADH dehydrogenase (menaquinone-8 & 0 protons) | H+ + Menaquinone 8 + NADH -> Menaquinol 8 + NAD+ | cytoplasm | 1.6.5.3 | K814_RS15560 or K814_RS15945 or K814_RS20750 | -
cytochrome oxidase bd (menaquinol-8: 2 protons), periplasmatic | 2 H+ [cytoplasm] + Menaquinol 8 [cytoplasm] + 0.5 O2 [cytoplasm] -> H2O [cytoplasm] + 2 H+ [periplasm] + Menaquinone 8 [cytoplasm] | several | - | - | -
Nitrate reductase (Menaquinol-8), periplasmatic | 2 H+ [cytoplasm] + Menaquinol 8 [cytoplasm] + Nitrate [cytoplasm] -> H2O [cytoplasm] + 2 H+ [periplasm] + Menaquinone 8 [cytoplasm] + Nitrite [cytoplasm] | several | - | - | -

Subsystem: Respiration